One subsystem of bin_055 (David-Lee86/min-com-choc), a genome-scale metabolic model of an organism or community that the file does not name: 3 reactions and 5 genes.

reaction | equation | compartment | EC | gene rule | PMID
Cytidine aminohydrolase | H+ + H2O + cytidine => uridine + ammonium | cytosol | - | bin_055_contig36_105326_105754_+ | -
uridine kinase | uridine + ATP => H+ + UMP + ADP | cytosol | - | (bin_055_contig42_21088_21717_+) or (bin_055_contig39_212414_213919_+) or (bin_055_contig31_113259_114320_-) or (bin_055_contig40_38885_39640_-) | -
uridine kinase | cytidine + ATP => CMP + ADP + H+ | cytosol | - | (bin_055_contig42_21088_21717_+) or (bin_055_contig39_212414_213919_+) or (bin_055_contig31_113259_114320_-) or (bin_055_contig40_38885_39640_-) | -

Genes: bin_055_contig36_105326_105754_+, bin_055_contig42_21088_21717_+, bin_055_contig39_212414_213919_+, bin_055_contig31_113259_114320_-, bin_055_contig40_38885_39640_-

Subsystem: pyrimidine ribonucleosides salvage I